One subsystem of enterocyte_VMH (Anna-cell/mimeco), a genome-scale metabolic model of Homo sapiens: 3 reactions and 1 gene.
The model file names no subsystems; reactions are grouped by the subsystem or pathway that their identifiers have in BiGG, VMH, KEGG or MetaCyc, so a group may be only a fragment of its pathway.

- H+ + 3-Sulfino-L-alanine + 2-Oxoglutarate -> L-glutamate(1-) + 3-Sulfinopyruvate in the cytosol. 3-sulfino-alanine transaminase (irreversible) (EC 2.6.1.1), encoded by GOT1.
- H2O + 3-Sulfinopyruvate -> H+ + pyruvate + Sulfite in the cytosol. 3-sulfinopyruvate hydrolase (spotaneous reaction) (EC 3.13.1), no gene assigned.
- L-cystine + 2 Reduced glutathione <-> 2 L-cysteine + Oxidized glutathione in the cytosol. Glutathione:cystine oxidoreductase (EC 1.8.4.4), no gene assigned.

Subsystem: Cysteine Metabolism